AGORA2 Streptococcus pneumoniae GA47179: Squalene and cholesterol synthesis
Organism: Streptococcus pneumoniae GA47179
5 reactions and 5 genes.

reaction | equation | compartment | EC | gene rule | PMID
HMGCOAS: Hydroxymethylglutaryl CoA synthase | CoA + H+ + Hydroxymethylglutaryl-CoA <-> Acetoacetyl-CoA + Acetyl-CoA + H2O | cytosol | 2.3.3.10 | CN31_RS10970 | -
MEVK1c: Mevalonate Kinase (ATP) Cytosol | ATP + (R)-mevalonate -> (R)-5-phosphonatomevalonate(3-) + ADP + H+ | cytosol | - | CN31_RS04735 | -
PMEVKc: Phosphomevalonate Kinase, Cytosol | (R)-5-phosphonatomevalonate(3-) + ATP -> (R)-5-Diphosphomevalonate + ADP | cytosol | - | CN31_RS04745 | -
DPMVDc: Diphosphomevalonate Decarboxylase, Cytosol | (R)-5-Diphosphomevalonate + ATP -> ADP + CO2 + Isopentenyl diphosphate + phosphate | cytosol | - | CN31_RS04740 | -
IPDDI: Isopentenyl-Diphosphate D-Isomerase | Isopentenyl diphosphate <-> Dimethylallyl diphosphate | cytosol | 5.3.3.2 | CN31_RS04750 | -